AGORA2 Enterococcus faecalis UAA902: Urea cycle
Organism: Enterococcus faecalis UAA902
4 reactions and 2 genes.

1. L-Glutamate 5-Semialdehyde Dehydratase (Spontaneous)
   L-Glutamate 5-semialdehyde → 1-Pyrroline-5-carboxylate + H2O + H+  (cytosol)

2. ornithine carbamoyltransferase, EC 2.1.3.3
   Carbamoyl phosphate + Ornithine ⇌ L-citrulline + H+ + phosphate  (cytosol)
   Genes: 1157371.3.159_21.peg or 1157371.3.2122_21.peg

3. Ornithine Decarboxylase, EC 4.1.1.17
   H+ + Ornithine → CO2 + Putrescine  (cytosol)

4. Spermidine Synthase, EC 2.5.1.16
   S-Adenosylmethioninamine + Putrescine → 5-Methylthioadenosine + H+ + Spermidine  (cytosol)

Genes: 1157371.3.159_21.peg, 1157371.3.2122_21.peg